One subsystem of SRR9220741.asm1 (Gibbons-Lab/2021_microbiome_course_data), a genome-scale metabolic model of an organism or community that the file does not name: 4 reactions and 1 gene.
The model file names no subsystems; reactions are grouped by the subsystem or pathway that their identifiers have in BiGG, VMH, KEGG or MetaCyc, so a group may be only a fragment of its pathway.

1. Hydroxymethylglutaryl CoA reductase, EC 1.1.1.34
   Coenzyme A + R Mevalonate + 2 Nicotinamide adenine dinucleotide phosphate <=> 2 H+ + Hydroxymethylglutaryl CoA + 2 Nicotinamide adenine dinucleotide phosphate - reduced  (cytosol)

2. Mevalonate kinase  atp, EC 2.7.1.36
   ATP + R Mevalonate => R 5 Phosphomevalonate + ADP + H+  (cytosol)
   Genes: k141_18_29

3. Phosphomevalonate kinase, EC 2.7.4.2
   R 5 Phosphomevalonate + ATP => R 5 Diphosphomevalonate + ADP  (cytosol)

4. Diphosphomevalonate decarboxylase, EC 4.1.1.33
   R 5 Diphosphomevalonate + ATP => ADP + CO2 + Isopentenyl diphosphate + Phosphate  (cytosol)

Subsystem: Sterol Biosynthesis